De Novo Triacylglycerol Biosynthesis TG(18:1(11Z)/22:5(4Z,7Z,10Z,13Z,16Z)/24:0) (SMP0075114, PW076130)

Organism: Bos taurus
Category: Metabolic

Description:
A triglyceride (TG, triacylglycerol, TAG, or triacylglyceride) is an ester derived from glycerol and three fatty acids. Triglycerides are the main constituents of body fat in humans and other animals, as well as vegetable fat. They are also present in the blood to enable the bidirectional transference of adipose fat and blood glucose from the liver, and are a major component of human skin oils (Wikipedia). De novo biosynthesis of triglycerides is also known as the phosphatidic acid pathway, and it is mainly associated with the liver and adipose tissue. All membrane-localized enzymes are coloured dark green in the image. First, dihydroxyacetone phosphate (or glycerone phosphate) from glycolysis is used by the cytosolic enzyme glycerol-3-phosphate dehydrogenase [NAD(+)] to synthesize sn-glycerol 3-phosphate. Second, the mitochondrial outer membrane enzyme glycerol-3-phosphate acyltransferase esterifies an acyl-group to the sn-1 position of sn-glycerol 3-phosphate to form 1-acyl-sn-glycerol 3-phosphate (lysophosphatidic acid or LPA). The next three steps are localized to the endoplasmic reticulum membrane. The enzyme 1-acyl-sn-glycerol-3-phosphate acyltransferase converts LPA into phosphatidic acid (1,2-diacyl-sn-glycerol 3-phosphate) by esterifying an acyl-group to the sn-2 position of the glycerol backbone. Next, magnesium-dependent phosphatidate phosphatase catalyzes the conversion of phosphatidic acid into diacylglycerol. Last, the enzyme diacylglycerol O-acyltransferase synthesizes triacylglycerol from diacylglycerol and a fatty acyl-CoA.

Reactions:
1. NADH + Dihydroxyacetone phosphate + Hydrogen Ion => NAD + Glycerol 3-phosphate; catalysed by Glycerol-3-phosphate dehydrogenase [NAD(+)], cytoplasmic (GPD1)
2. Glycerol 3-phosphate + cis-Vaccenoyl-CoA => Coenzyme A + LPA(18:1(11Z)/0:0); catalysed by Dihydroxyacetone phosphate acyltransferase (GNPAT)
3. Transport: LPA(18:1(11Z)/0:0) [Mitochondrial Outer Membrane] => LPA(18:1(11Z)/0:0) [Endoplasmic Reticulum Membrane]
4. Osbondoyl-CoA + LPA(18:1(11Z)/0:0) => Coenzyme A + PA(18:1(11Z)/22:5(4Z,7Z,10Z,13Z,16Z)); catalysed by 1-acyl-sn-glycerol-3-phosphate acyltransferase alpha (AGPAT1)
5. Water + PA(18:1(11Z)/22:5(4Z,7Z,10Z,13Z,16Z)) => DG(18:1(11Z)/22:5(4Z,7Z,10Z,13Z,16Z)/0:0) + Phosphate; catalysed by Lipin 1 (LPIN1)
6. Tetracosanoyl-CoA + DG(18:1(11Z)/22:5(4Z,7Z,10Z,13Z,16Z)/0:0) => Coenzyme A + TG(18:1(11Z)/22:5(4Z,7Z,10Z,13Z,16Z)/24:0); catalysed by Diacylglycerol O-acyltransferase 1 (DGAT1)

Linked pathways:
Glycolysis via Dihydroxyacetone phosphate

Proteins:
Glycerol-3-phosphate dehydrogenase [NAD(+)], cytoplasmic (GPD1, Q5EA88); Dihydroxyacetone phosphate acyltransferase (GNPAT, A4IF87); Lipin 1 (LPIN1, E1BPE8); Diacylglycerol O-acyltransferase 1 (DGAT1, Q8MK44); 1-acyl-sn-glycerol-3-phosphate acyltransferase alpha (AGPAT1, Q95JH2)

Metabolites:
Coenzyme A; DG(18:1(11Z)/22:5(4Z,7Z,10Z,13Z,16Z)/0:0); Dihydroxyacetone phosphate; Glycerol 3-phosphate; Hydrogen Ion; LPA(18:1(11Z)/0:0); NAD; NADH; Osbondoyl-CoA; PA(18:1(11Z)/22:5(4Z,7Z,10Z,13Z,16Z)); Phosphate; TG(18:1(11Z)/22:5(4Z,7Z,10Z,13Z,16Z)/24:0); Tetracosanoyl-CoA; Water; cis-Vaccenoyl-CoA